# Cardiolipin Biosynthesis CL(i-12:0/13:0/18:0/25:0) (SMP0669552)

Organism: Rattus norvegicus
Category: Metabolite Pathway / Metabolic
Propagated by homology from SMP0227974

## Description
Cardiolipin (CL) is an important component of the inner mitochondrial membrane where it constitutes about 20% of the total lipid composition. It is essential for the optimal function of numerous enzymes that are involved in mitochondrial energy metabolism (Wikipedia). Cardiolipin biosynthesis occurs mainly in the mitochondria, but there also exists an alternative synthesis route for CDP-diacylglycerol that takes place in the endoplasmic reticulum. This second route may supplement this pathway. All membrane-localized enzymes are coloured dark green in the image. First, dihydroxyacetone phosphate (or glycerone phosphate) from glycolysis is used by the cytosolic enzyme glycerol-3-phosphate dehydrogenase [NAD(+)] to synthesize sn-glycerol 3-phosphate. Second, the mitochondrial outer membrane enzyme glycerol-3-phosphate acyltransferase esterifies an acyl-group to the sn-1 position of sn-glycerol 3-phosphate to form 1-acyl-sn-glycerol 3-phosphate (lysophosphatidic acid or LPA). Third, the enzyme 1-acyl-sn-glycerol-3-phosphate acyltransferase converts LPA into phosphatidic acid (PA or 1,2-diacyl-sn-glycerol 3-phosphate) by esterifying an acyl-group to the sn-2 position of the glycerol backbone. PA is then transferred to the inner mitochondrial membrane to continue cardiolipin synthesis. Fourth, magnesium-dependent phosphatidate cytidylyltransferase catalyzes the conversion of PA into CDP-diacylglycerol. Fifth, CDP-diacylglycerol--glycerol-3-phosphate 3-phosphatidyltransferase synthesizes phosphatidylglycerophosphate (PGP). Sixth, phosphatidylglycerophosphatase and protein-tyrosine phosphatase dephosphorylates PGP to form phosphatidylglycerol (PG). Last, cardiolipin synthase catalyzes the synthesis of cardiolipin by transferring a phosphatidyl group from a second CDP-diacylglycerol to PG. It requires a divalent metal cation cofactor.

## References
PMID 15057822, PMID 22673903, PMID 15489334, PMID 15632090